A KEGG organism pathway
Organism: Massilia sp. B-10 (Prokaryotes > Bacteria > Pseudomonadati > Pseudomonadota)
Projected from a reference pathway through KEGG orthologs, so not all of it need apply to this organism.
Only part of this genome's gene assignments is listed here.

Reactions:
Geranylgeranyl diphosphate <=> Prephytoene diphosphate. 2 Geranylgeranyl diphosphate <=> Diphosphate + Prephytoene diphosphate (R02065, EC 2.5.1.32). Catalysed by 15-cis-phytoene synthase: hpnD (LP420_00090).
Prephytoene diphosphate <=> 15-cis-Phytoene. Prephytoene diphosphate <=> Diphosphate + 15-cis-Phytoene (R04218, EC 2.5.1.32). Catalysed by 15-cis-phytoene synthase: hpnD.
Phosphoribosyl-AMP <=> 5-(5-Phospho-D-ribosylaminoformimino)-1-(5-phosphoribosyl)-imidazole-4-carboxamide. Phosphoribosyl-AMP + H2O <=> 5-(5-Phospho-D-ribosylaminoformimino)-1-(5-phosphoribosyl)-imidazole-4-carboxamide (R04037, EC 3.5.4.19). Catalysed by phosphoribosyl-AMP cyclohydrolase: hisI (LP420_21405).
Glycine <=> Ammonia. Glycine + Tetrahydrofolate + NAD+ <=> 5,10-Methylenetetrahydrofolate + Ammonia + CO2 + NADH + H+ (R01221, EC 1.4.1.27). Catalysed by glycine cleavage system P protein (glycine dehydrogenase): gcvP (LP420_37590); glycine cleavage system H protein: gcvH (LP420_37605).
2,5-Diamino-6-(5-phospho-D-ribosylamino)pyrimidin-4(3H)-one <=> 5-Amino-6-(5'-phosphoribosylamino)uracil. 2,5-Diamino-6-(5-phospho-D-ribosylamino)pyrimidin-4(3H)-one + H2O <=> 5-Amino-6-(5'-phosphoribosylamino)uracil + Ammonia (R03459, EC 3.5.4.26). Catalysed by diaminohydroxyphosphoribosylaminopyrimidine deaminase / 5-amino-6-(5-phosphoribosylamino)uracil reductase: ribD (LP420_06605).
5-Amino-6-(5'-phosphoribosylamino)uracil <=> 5-Amino-6-(5'-phospho-D-ribitylamino)uracil. 5-Amino-6-(5'-phospho-D-ribitylamino)uracil + NADP+ <=> 5-Amino-6-(5'-phosphoribosylamino)uracil + NADPH + H+ (R03458, EC 1.1.1.193). Catalysed by diaminohydroxyphosphoribosylaminopyrimidine deaminase / 5-amino-6-(5-phosphoribosylamino)uracil reductase: ribD.
2-Phospho-4-(cytidine 5'-diphospho)-2-C-methyl-D-erythritol <=> 2-C-Methyl-D-erythritol 2,4-cyclodiphosphate. 2-Phospho-4-(cytidine 5'-diphospho)-2-C-methyl-D-erythritol <=> 2-C-Methyl-D-erythritol 2,4-cyclodiphosphate + CMP (R05637, EC 4.6.1.12). Catalysed by 2-C-methyl-D-erythritol 2,4-cyclodiphosphate synthase: ispF (LP420_33410).
Acetyl-CoA + Oxaloacetate <=> Citrate. Citrate + CoA <=> Acetyl-CoA + H2O + Oxaloacetate (R00351, EC 2.3.3.1). Catalysed by citrate synthase: gltA (LP420_32035).
3-Methyl-2-oxobutanoic acid <=> 2-Dehydropantoate. 5,10-Methylenetetrahydrofolate + 3-Methyl-2-oxobutanoic acid + H2O <=> Tetrahydrofolate + 2-Dehydropantoate (R01226, EC 2.1.2.11). Catalysed by 3-methyl-2-oxobutanoate hydroxymethyltransferase: panB (LP420_24375).
sn-Glycerol 3-phosphate <=> 1-Acyl-sn-glycerol 3-phosphate. Acyl phosphate + sn-Glycerol 3-phosphate <=> 1-Acyl-sn-glycerol 3-phosphate + Orthophosphate (R12241, EC 2.3.1.275). Catalysed by acyl phosphate:glycerol-3-phosphate acyltransferase: plsY (LP420_26670).
Succinate <=> Fumarate. Quinone + Succinate <=> Hydroquinone + Fumarate (R02164, EC 1.3.5.1). Catalysed by succinate dehydrogenase flavoprotein subunit: sdhA (LP420_32020); succinate dehydrogenase membrane anchor subunit: sdhD (LP420_32015).
Prephytoene diphosphate <=> all-trans-Phytoene + Diphosphate (R07270, EC 2.5.1.32). Catalysed by 15-cis-phytoene synthase: hpnD.

Name of this pathway: Biosynthesis of secondary metabolites - Massilia sp. B-10
KEGG pathway masb01110
Class: Pathway map
